One subsystem of Path2Models BMID000000142676, a genome-scale metabolic model of Thermus oshimai JL-2: 13 reactions and 10 genes.
The model assigns no subsystems; reactions are grouped by the KEGG pathway of their KEGG reaction, so a group may be only a fragment of its pathway. Arrows are two-way because the pipeline did not curate directions.

reaction | equation | compartment | EC | gene rule | PMID
(1R,6R)-6-hydroxy-2-succinylcyclohexa-2,4-diene-1-carboxylate hydrolyase (2-succinylbenzoate-forming) | 2-succinatobenzoate + H2O ⇌ (1R,6R)-2-(3-carboxylatopropanoyl)-6-hydroxycyclohexa-2,4-diene-1-carboxylate | intracellular | 4.2.1.113 | menC | -
2-polyprenylphenol,NADPH:oxygen oxidoreductase (6-hydroxylating) | H2O + NADP(+) + 2-Polyprenyl-6-hydroxyphenol ⇌ H(+) + dioxygen + 2-Polyprenylphenol + NADPH | intracellular | - | THEOS_RS07615 | -
4-hydroxy-3-polyprenylbenzoate carboxy-lyase | H(+) + 4-Hydroxy-3-polyprenylbenzoate ⇌ CO(2) + 2-Polyprenylphenol | intracellular | 4.1.1.- | THEOS_RS02115 or THEOS_RS09625 | -
3-octaprenyl-4-hydroxybenzoate carboxy-lyase | H(+) + 4-hydroxy-3-octaprenylbenzoate ⇌ CO(2) + 2-octaprenylphenol | intracellular | 4.1.1.- | THEOS_RS02115 or THEOS_RS09625 | -
R04987 | 3-(all-trans-octaprenyl)benzene-1,2-diol + H2O + NADP(+) ⇌ H(+) + 2-octaprenylphenol + dioxygen + NADPH | intracellular | 1.14.13.- | THEOS_RS07615 | -
4-Hydroxyphenylpyruvate:oxygen oxidoreductase (hydroxylating,decarboxylating) | CO(2) + homogentisate ⇌ 3-(4-hydroxyphenyl)pyruvate + dioxygen | intracellular | 1.13.11.27 | THEOS_RS14110 | -
L-tyrosine:2-oxoglutarate aminotransferase | 2-oxoglutarate + L-tyrosine zwitterion ⇌ 3-(4-hydroxyphenyl)pyruvate + L-glutamate | intracellular | 2.6.1.1, 2.6.1.5, 2.6.1.57, 2.6.1.9 | aspC or THEOS_RS03605 or THEOS_RS11550 | -
R06859 | H(+) + Phylloquinone + S-adenosyl-L-homocysteine ⇌ S-adenosyl-L-methionine + demethylphylloquinone | intracellular | 2.1.1.163 | ubiE | -
S-adenosyl-L-methione:demethylmenaquinone methyltransferase | H(+) + S-adenosyl-L-homocysteine + Menaquinone ⇌ S-adenosyl-L-methionine + 2-Demethylmenaquinone | intracellular | 2.1.1.163 | ubiE | -
R08774 | S-adenosyl-L-homocysteine + 2-Polyprenyl-3-methyl-6-methoxy-1,4-benzoquinone ⇌ S-adenosyl-L-methionine + 2-Polyprenyl-6-methoxy-1,4-benzoquinone | intracellular | 2.1.1.201 | ubiE | -
methyltransferase | H(+) + S-adenosyl-L-homocysteine + 2-Octaprenyl-3-methyl-6-methoxy-1,4-benzoquinone ⇌ S-adenosyl-L-methionine + 6-methoxy-2-octaprenyl-1,4-benzoquinone | intracellular | 2.1.1.163, 2.1.1.201 | ubiE | -
Polyisopentenylpyrolinate:4-hydroxybenzoate nonaprenyltransferase | H(+) + diphosphate(3-) + 4-Hydroxy-3-polyprenylbenzoate ⇌ 4-hydroxybenzoate + all-trans-Polyprenyl diphosphate | intracellular | 2.5.1.-, 2.5.1.39 | mqnP | -
all-trans-octaprenyl-diphosphate:4-hydroxybenzoate 3-octaprenyltransferase | 4-hydroxybenzoate + all-trans-Octaprenyl diphosphate ⇌ diphosphate(3-) + 4-hydroxy-3-octaprenylbenzoate | intracellular | 2.5.1.-, 2.5.1.39 | mqnP | -

Genes: menC, THEOS_RS07615, THEOS_RS02115, THEOS_RS09625, THEOS_RS14110, mqnP, ubiE, aspC, THEOS_RS03605, THEOS_RS11550

Subsystem: Ubiquinone and other terpenoid-quinone biosynthesis